One subsystem of AGORA 1.03 Lactobacillus fermentum ATCC 14931, a genome-scale metabolic model of Lactobacillus fermentum ATCC 14931: 3 reactions and 2 genes.

1. prephenate dehydrogenase, EC 1.3.1.12
   Nicotinamide adenine dinucleotide + Prephenate -> 3-(4-hydroxyphenyl)pyruvate + carbon dioxide + Nicotinamide adenine dinucleotide - reduced  (cytosol)
   Genes: 525325.3.peg.1245

2. Tyrosine Transaminase, EC 2.6.1.1, 2.6.1.5, 2.6.1.57
   2-Oxoglutarate + L-tyrosine <-> 3-(4-hydroxyphenyl)pyruvate + L-glutamate(1-)  (cytosol)
   Genes: 525325.3.peg.499

3. PrephenateNADP+ oxidoreductase(decarboxylating), EC 1.3.1.13
   Nicotinamide adenine dinucleotide phosphate + Prephenate -> 3-(4-hydroxyphenyl)pyruvate + carbon dioxide + Nicotinamide adenine dinucleotide phosphate - reduced  (cytosol)
   Genes: 525325.3.peg.1245

Genes: 525325.3.peg.1245, 525325.3.peg.499

Subsystem: Tyrosine metabolism